# D-Amino acid metabolism - Rhizobium sp. K102
KEGG pathway rhik00470
Organism: Rhizobium sp. K102 (Prokaryotes > Bacteria > Alphaproteobacteria > Rhizobium)
The steps and any description are KEGG's general ones. This genome's genes are matched to them by orthology.
Only part of this genome's gene assignments is listed here.
Class: Metabolism > Metabolism of other amino acids

[Reactions]
  D-Ornithine <=> 5-Amino-2-oxopentanoic acid. D-Ornithine + 2-Oxo acid <=> 5-Amino-2-oxopentanoic acid + D-Amino acid (R02459, EC 2.6.1.21). Catalysed by D-alanine transaminase: MHI61_13520.
  D-Arginine <=> 5-Guanidino-2-oxopentanoate. D-Arginine + 2-Oxo acid <=> 5-Guanidino-2-oxopentanoate + D-Amino acid (R02924, EC 2.6.1.21). Catalysed by D-alanine transaminase: MHI61_13520.
  L-Alanine <=> D-Alanine (R00401, EC 5.1.1.1). Catalysed by alanine racemase: alr (MHI61_16220), alr (MHI61_28695).
  D-Alanine <=> Pyruvate. D-Alanine + 2-Oxoglutarate <=> Pyruvate + D-Glutamate (R01148, EC 2.6.1.21). Catalysed by D-alanine transaminase: MHI61_13520.
  D-Alanine <=> Pyruvate. D-Amino acid + Pyruvate <=> 2-Oxo acid + D-Alanine (R01344, EC 2.6.1.21). Catalysed by D-alanine transaminase: MHI61_13520.
  D-Glutamine => D-Glutamate. D-Glutamine + H2O <=> D-Glutamate + Ammonia (R01579, EC 3.5.1.2). Catalysed by phosphoribosylformylglycinamidine synthase subunit PurQ / glutaminase: purQ (MHI61_12055).
  D-Glutamate => UDP-N-acetylmuramoyl-L-alanyl-D-glutamate. ATP + UDP-N-acetylmuramoyl-L-alanine + D-Glutamate <=> ADP + Orthophosphate + UDP-N-acetylmuramoyl-L-alanyl-D-glutamate (R02783, EC 6.3.2.9). Catalysed by UDP-N-acetylmuramoylalanine--D-glutamate ligase: murD (MHI61_09140).
  L-Glutamate <=> D-Glutamate (R00260, EC 5.1.1.3). Catalysed by glutamate racemase: murI (MHI61_11960).
  D-Phenylalanine <=> Phenylpyruvate. D-Phenylalanine + 2-Oxoglutarate <=> Phenylpyruvate + D-Glutamate (R01582, EC 2.6.1.21). Catalysed by D-alanine transaminase: MHI61_13520.
  LL-2,6-Diaminoheptanedioate <=> meso-2,6-Diaminoheptanedioate (R02735, EC 5.1.1.7). Catalysed by diaminopimelate epimerase: dapF (MHI61_24765).
  D-Lysine => 6-Amino-2-oxohexanoate. D-Lysine + 2-Oxo acid <=> 6-Amino-2-oxohexanoate + D-Amino acid (R02851, EC 2.6.1.21). Catalysed by D-alanine transaminase: MHI61_13520.
